Starch and sucrose metabolism in Bifidobacterium coryneforme DSM 20216
Subsystem of AGORA2 Bifidobacterium coryneforme DSM 20216, a genome-scale metabolic model of Bifidobacterium coryneforme DSM 20216, version 2.01. It holds 16 reactions and 10 genes.

reaction | equation | compartment | EC | gene rule | PMID
1,4-beta-D-Glucan glucohydrolase | cellobiose + H2O -> 2 D-glucose | cytosol | 3.2.1.21 | g.244860.CDS.326 or g.244860.CDS.417 or g.244860.CDS.427 or g.244860.CDS.333 | -
beta-glucosidase (methyl-alpha-D-glucoside) | H2O + alpha-Methyl-D-glucoside <-> D-glucose + methanol | cytosol | 3.2.1.21 | g.244860.CDS.427 or g.244860.CDS.333 or g.244860.CDS.326 or g.244860.CDS.417 | -
beta-glucosidase | H2O + beta-Methylglucoside <-> D-glucose + methanol | cytosol | 3.2.1.21 | g.244860.CDS.417 or g.244860.CDS.326 or g.244860.CDS.333 or g.244860.CDS.427 | -
Maltose phosphorylase | Maltose + phosphate <-> beta D-Glucose 1-phosphate + D-glucose | cytosol | 2.4.1.8 | g.244860.CDS.48 and g.244860.CDS.48 | -
alpha,alpha-Trehalose:orthophosphate beta-D-glucosyltransferase | phosphate + Trehalose <-> beta D-Glucose 1-phosphate + D-glucose | cytosol | 2.4.1.64 | g.244860.CDS.48 and g.244860.CDS.48 | -
Maltodextrin glucosidase (dextrin) | Dextrin + 5 H2O -> 6 D-glucose | cytosol | 3.2.1.20 | g.244860.CDS.202 | -
beta-fructofuranosidase | H2O + Sucrose 6-phosphate -> D-Fructose + D-Glucose 6-phosphate | cytosol | 3.2.1.26 | g.244860.CDS.794 or g.244860.CDS.10 | -
alpha,alpha-trehalose-phosphate synthase (UDP-forming) | D-Glucose 6-phosphate + UDPglucose -> H+ + alpha,alpha-Trehalose 6-phosphate + UDP | cytosol | 2.4.1.15 | g.244860.CDS.309 | -
Isomaltose 6-alpha-D-glucanohydrolase | H2O + Isomaltose, Brachiose -> 2 D-glucose | cytosol | 3.2.1.10 | g.244860.CDS.202 | -
Maltodextrin glucosidase (maltoheptaose) | H2O + maltoheptaose -> D-glucose + Maltohexaose | cytosol | 3.2.1.1 | g.244860.CDS.202 | -
Maltodextrin glucosidase (maltohexaose) | H2O + Maltohexaose -> D-glucose + maltopentaose | cytosol | 3.2.1.1 | g.244860.CDS.202 | -
Maltodextrin glucosidase (maltopentaose) | H2O + maltopentaose -> D-glucose + Maltotetraose | cytosol | 3.2.1.1 | g.244860.CDS.202 | -
Maltodextrin glucosidase (maltotetraose) | H2O + Maltotetraose -> D-glucose + maltotriose | cytosol | 3.2.1.1 | g.244860.CDS.202 | -
Maltodextrin Glucosidase (Maltotriose) | H2O + maltotriose -> D-glucose + Maltose | cytosol | 3.2.1.20 | g.244860.CDS.202 | -
Alpha-Glucosidase | H2O + Maltose -> 2 D-glucose | cytosol | 3.2.1.20 | g.244860.CDS.202 or g.244860.CDS.925 | -
Alpha, Alpha-Trehalase | H2O + Trehalose -> 2 D-glucose | cytosol | 3.2.1.28 | - | -

Genes: g.244860.CDS.326, g.244860.CDS.417, g.244860.CDS.427, g.244860.CDS.333, g.244860.CDS.202, g.244860.CDS.794, g.244860.CDS.10, g.244860.CDS.925, g.244860.CDS.48, g.244860.CDS.309